One subsystem of model_spneumoniaeR6 (BioSystemsUM/biomeneco), a genome-scale metabolic model of an organism or community that the file does not name: 17 reactions and 19 genes.

1. AMP+Phosphoenolpyruvate+Orthophosphate=>ATP+Pyruvate+H2O, EC 2.7.9.2
   AMP + Phosphoenolpyruvate + Orthophosphate → H2O + Pyruvate + ATP  (inlasmic)
   Genes: spr0704
   KEGG R00199

2. Pyruvate+Thiamindiphosphate=>2-(alpha-Hydroxyethyl)thiaminediphosphate+CO2, EC 1.2.4.1, 2.2.1.6, 4.1.1.1
   Thiamin diphosphate + Pyruvate → 2-(alpha-Hydroxyethyl)thiamine diphosphate + CO2  (inlasmic)
   Genes: ilvH [spr0402] or ilvB [spr0401]
   KEGG R00014

3. 2-(alpha-Hydroxyethyl)thiaminediphosphate+EnzymeN6-(lipoyl)lysine=>[Dihydrolipoyllysine-residueacetyltransferase]S-acetyldihydrolipoyllysine+Thiamindiphosphate, EC 1.2.4.1
   2-(alpha-Hydroxyethyl)thiamine diphosphate + Enzyme N6-(lipoyl)lysine → Thiamin diphosphate + [Dihydrolipoyllysine-residue acetyltransferase] S-acetyldihydrolipoyllysine  (inlasmic)
   KEGG R03270

4. Acetyl-CoA+EnzymeN6-(dihydrolipoyl)lysine<=>CoA+[Dihydrolipoyllysine-residueacetyltransferase]S-acetyldihydrolipoyllysine, EC 2.3.1.12
   Enzyme N6-(dihydrolipoyl)lysine + Acetyl-CoA ⇌ CoA + [Dihydrolipoyllysine-residue acetyltransferase] S-acetyldihydrolipoyllysine  (inlasmic)
   Genes: acoC [spr1049]
   KEGG R02569

5. Pyruvate+Orthophosphate+Oxygen=>Acetylphosphate+Hydrogenperoxide+CO2, EC 1.2.3.3
   Oxygen + Pyruvate + Orthophosphate → Acetyl phosphate + Hydrogen peroxide + CO2  (inlasmic)
   Genes: spxB [spr0642]
   KEGG R00207

6. ATP+Acetate<=>ADP+Acetylphosphate, EC 2.7.2.1
   ATP + Acetate ⇌ Acetyl phosphate + ADP  (inlasmic)
   Genes: ackA [spr1854]
   KEGG R00315

7. Acetylphosphate+H2O=>Acetate+Orthophosphate, EC 3.6.1.7
   H2O + Acetyl phosphate → Orthophosphate + Acetate  (inlasmic)
   Genes: acyP [spr1789]
   KEGG R00317

8. CoA+Acetylphosphate<=>Acetyl-CoA+Orthophosphate, EC 2.3.1.8
   CoA + Acetyl phosphate ⇌ Acetyl-CoA + Orthophosphate  (inlasmic)
   Genes: pta [spr1007]
   KEGG R00230

9. Acetaldehyde+CoA+NAD+<=>Acetyl-CoA+NADH+H+, EC 1.2.1.10
   CoA + Acetaldehyde + NAD+ ⇌ NADH + H+ + Acetyl-CoA  (inlasmic)
   Genes: adhE [spr1837]
   KEGG R00228

10. 2Acetyl-CoA=>CoA+Acetoacetyl-CoA, EC 2.3.1.9
   2 Acetyl-CoA → CoA + Acetoacetyl-CoA  (inlasmic)
   KEGG R00238

11. ATP+Acetyl-CoA+HCO3-+H+=>ADP+Orthophosphate+Malonyl-CoA, EC 6.4.1.2
   H+ + Acetyl-CoA + ATP + HCO3- → Orthophosphate + ADP + Malonyl-CoA  (inlasmic)
   Genes: accD [spr0386] and accA [spr0387] and spr0388
   KEGG R00742

12. CoA+Pyruvate=>Acetyl-CoA+Formate, EC 2.3.1.54
   CoA + Pyruvate → Formate + Acetyl-CoA  (inlasmic)
   Genes: pflF [spr0232] or pfl [spr0415]
   KEGG R00212

13. Pyruvate+NADH+H+=>(S)-Lactate+NAD+, EC 1.1.1.27
   NADH + H+ + Pyruvate → (S)-Lactate + NAD+  (inlasmic)
   Genes: ldh [spr1100]
   KEGG R00703

14. (S)-lactate+oxygen=>pyruvate+hydrogenperoxide, EC 1.13.12.4
   Oxygen + (S)-Lactate → Pyruvate + Hydrogen peroxide  (inlasmic)
   Genes: lctO [spr0627]

15. H2O+Phosphoenolpyruvate+CO2=>Orthophosphate+Oxaloacetate, EC 4.1.1.31
   H2O + Phosphoenolpyruvate + CO2 → Oxaloacetate + Orthophosphate  (inlasmic)
   Genes: ppc [spr0974]
   KEGG R00345

16. ADP+Phosphoenolpyruvate=>ATP+Pyruvate, EC 2.7.1.40
   Phosphoenolpyruvate + ADP → Pyruvate + ATP  (inlasmic)
   Genes: pykF [spr0797]
   KEGG R00200

17. EnzymeN6-(dihydrolipoyl)lysine+NAD+<=>EnzymeN6-(lipoyl)lysine+NADH+H+, EC 1.8.1.4
   Enzyme N6-(dihydrolipoyl)lysine + NAD+ ⇌ NADH + H+ + Enzyme N6-(lipoyl)lysine  (inlasmic)
   Genes: acoL [spr1048]
   KEGG R07618

Subsystem: Pyruvate metabolism